One subsystem of Path2Models BMID000000141303, a genome-scale metabolic model of Mycobacterium intracellulare MOTT-02: 17 reactions and 14 genes.
The model assigns no subsystems; reactions are grouped by the KEGG pathway of their KEGG reaction, so a group may be only a fragment of its pathway. Arrows are two-way because the pipeline did not curate directions.

- H(+) + hydrogen peroxide + Iminoaspartate <-> dioxygen + L-aspartate(1-) in the intracellular. L-aspartate:oxygen oxidoreductase (EC 1.4.3.16), encoded by OCO_30320.
- H(+) + H(+) + Iminoaspartate + NADPH <-> L-aspartate(1-) + NADP(+) in the intracellular. L-aspartate:NADP+ oxidoreductase (deaminating) (EC 1.4.1.21), encoded by OCO_30320.
- H(+) + H(+) + NADH(2-) + Iminoaspartate <-> L-aspartate(1-) + NAD(+) in the intracellular. L-aspartate:NAD+ oxidoreductase (deaminating) (EC 1.4.1.21), encoded by OCO_30320.
- H2O + ATP + deamido-NAD(2-) + L-glutamine zwitterion <-> H(+) + diphosphate(3-) + AMP + NAD(+) + L-glutamate in the intracellular. Deamido-NAD+:L-glutamine amido-ligase (AMP-forming) (EC 6.3.1.5, 6.3.5.1), encoded by OCO_18000.
- H2O + NAD(+) <-> 2 H(+) + AMP + beta-nicotinamide D-ribonucleotide in the intracellular. NAD+ phosphohydrolase (EC 3.6.1.22, 3.6.1.9, 6.5.1.2), encoded by OCO_40050.
- H(+) + ATP + beta-nicotinamide D-ribonucleotide <-> diphosphate(3-) + NAD(+) in the intracellular. ATP:nicotinamide-nucleotide adenylyltransferase (EC 2.7.7.1, 2.7.7.18), encoded by OCO_18070.
- H(+) + NADP(+) + ADP <-> ATP + NAD(+) in the intracellular. ATP:NAD+ 2'-phosphotransferase (EC 2.7.1.23), encoded by OCO_29180 or OCO_34340 or OCO_49670 or OCO_49680 or OCO_49690.
- NADPH + NAD(+) <-> NADH(2-) + NADP(+) in the intracellular. NADPH:NAD+ oxidoreductase (EC 1.6.1.1, 1.6.1.2), encoded by OCO_34340 or OCO_49670 or OCO_49680 or OCO_49690 or OCO_29180.
- H(+) + diphosphate(3-) + AMP + NAD(+) <-> NH4(+) + ATP + deamido-NAD(2-) in the intracellular. deamido-NAD+:ammonia ligase (AMP-forming) (EC 6.3.1.5, 6.3.5.1), encoded by OCO_18000.
- H2O + deamido-NAD(2-) <-> 2 H(+) + AMP + nicotinate beta-D-ribonucleotide in the intracellular. Deamino-NAD+ nucleotidohydrolase (EC 3.6.1.22, 3.6.1.9), encoded by OCO_40050.
- 2 H(+) + 5-phosphoribosyl diphosphate + quinolinate(2-) <-> diphosphate(3-) + CO(2) + nicotinate beta-D-ribonucleotide in the intracellular. Nicotinate-nucleotide:pyrophosphate phosphoribosyltransferase (carboxylating) (EC 2.4.2.19), encoded by OCO_30310.
- H(+) + nicotinate beta-D-ribonucleotide + ATP <-> diphosphate(3-) + deamido-NAD(2-) in the intracellular. ATP:nicotinamide-nucleotide adenylyltransferase (EC 2.7.7.1, 2.7.7.18), encoded by OCO_18070.
- H(+) + nicotinate + 5-phosphoribosyl diphosphate <-> diphosphate(3-) + nicotinate beta-D-ribonucleotide in the intracellular. Nicotinate D-ribonucleotide:diphosphate phosphoribosyltransferase (EC 2.4.2.11), encoded by OCO_16140.
- H2O + nicotinamide <-> NH4(+) + nicotinate in the intracellular. Nicotinamide amidohydrolase (EC 3.5.1.19), encoded by OCO_24740.
- H(+) + nicotinate + alpha-D-ribose 1-phosphate(2-) <-> beta-D-ribosylnicotinate + phosphate in the intracellular. Nicotinate D-ribonucleoside:orthophosphate ribosyltransferase (EC 2.4.2.1), encoded by OCO_41510.
- Iminoaspartate + glycerone phosphate <-> 2 H2O + quinolinate(2-) + phosphate in the intracellular. glycerone phosphate:iminosuccinate alkyltransferase (cyclizing) (EC 2.5.1.72), encoded by OCO_30330.
- H(+) + nicotinamide + alpha-D-ribose 1-phosphate(2-) <-> beta-nicotinamide D-riboside + phosphate in the intracellular. N-Ribosylnicotinamide:orthophosphate ribosyltransferase (EC 2.4.2.1), encoded by OCO_41510.

Subsystem: Nicotinate and nicotinamide metabolism